Ubiquinone and other terpenoid-quinone biosynthesis in Bifidobacterium bifidum (strain PRL2010)
Subsystem of Path2Models BMID000000141047, a genome-scale metabolic model of Bifidobacterium bifidum (strain PRL2010). It holds 8 reactions and 6 genes.
The model assigns no subsystems; reactions are grouped by the KEGG pathway of their KEGG reaction, so a group may be only a fragment of its pathway. Arrows are two-way because the pipeline did not curate directions.

- H2O + NADP(+) + 2-Polyprenyl-6-hydroxyphenol ⇌ H(+) + dioxygen + 2-Polyprenylphenol + NADPH in the intracellular. 2-polyprenylphenol,NADPH:oxygen oxidoreductase (6-hydroxylating), encoded by BBPR_1685.
- 3-(all-trans-octaprenyl)benzene-1,2-diol + H2O + NADP(+) ⇌ H(+) + 2-octaprenylphenol + dioxygen + NADPH in the intracellular. R04987 (EC 1.14.13.-), encoded by BBPR_1685.
- 1,4-dihydroxy-2-naphthoate + all-trans-Octaprenyl diphosphate ⇌ diphosphate(3-) + CO(2) + 2-Demethylmenaquinone in the intracellular. all-trans-polyprenyl diphosphate:1,4-dihydroxy-2-naphthoate polyprenyltransferase (EC 2.5.1.74), encoded by BBPR_1488.
- 1,4-dihydroxy-2-naphthoate + Phytyl diphosphate ⇌ diphosphate(3-) + CO(2) + demethylphylloquinone in the intracellular. R06858 (EC 2.5.1.-), encoded by BBPR_1488.
- H(+) + NADH(2-) + Menaquinone ⇌ NAD(+) + Menaquinol in the intracellular. NADH:menaquinone oxidoreductase (EC 1.6.5.2), encoded by BBPR_1114.
- H(+) + NADH(2-) + Phylloquinone ⇌ phyllohydroquinone + NAD(+) in the intracellular. NADH:phylloquinone oxidoreductase (EC 1.6.5.2), encoded by BBPR_1114.
- 2-oxoglutarate + L-tyrosine zwitterion ⇌ 3-(4-hydroxyphenyl)pyruvate + L-glutamate in the intracellular. L-tyrosine:2-oxoglutarate aminotransferase (EC 2.6.1.1, 2.6.1.5, 2.6.1.57, 2.6.1.9), encoded by BBPR_0291 or BBPR_0525.
- (1R,6R)-2-(3-carboxylatopropanoyl)-6-hydroxycyclohexa-2,4-diene-1-carboxylate + pyruvate ⇌ 2-succinyl-5-enolpyruvyl-6-hydroxy-3-cyclohexene-1-carboxylate in the intracellular. 2-succinyl-6-hydroxy-2,4-cyclohexadiene-1-carboxylate synthase (EC 4.2.99.20), encoded by MetaCyc_GHBC_115_MONOMER.

Genes: BBPR_1685, BBPR_1488, BBPR_1114, BBPR_0291, BBPR_0525, MetaCyc_GHBC_115_MONOMER